Histidine metabolism in an organism or community that the file does not name
Subsystem of AAA028G02_SEED_model (joshamilton/Hamilton_acI_2017), a genome-scale metabolic model of an organism or community that the file does not name. It holds 11 reactions and 13 genes.
The model file names no subsystems; reactions are grouped by the subsystem or pathway that their identifiers have in BiGG, VMH, KEGG or MetaCyc, so a group may be only a fragment of its pathway.

- H2O + L-histidinol-phosphate -> L-Histidinol + H+ + Phosphate in the cytosol_0. L-Histidinol-phosphate phosphohydrolase (EC 3.1.3.15), encoded by AAA028G02_CDS_2577.
- L-Histidinol + NAD <-> L-Histidinal + H+ + NADH in the cytosol_0. L-Histidinol:NAD+ oxidoreductase (EC 1.1.1.23), encoded by AAA028G02_CDS_2418.
- L-Histidinal + H2O + NAD -> 2 H+ + L-Histidine + NADH in the cytosol_0. L-Histidinal:NAD+ oxidoreductase (EC 1.1.1.23), encoded by AAA028G02_CDS_2418.
- Imidazole acetaldehyde + H2O + NAD -> 2 H+ + NADH + 4-Imidazoleacetate in the cytosol_0. Imidazole acetaldehyde:NAD+ oxidoreductase (EC 1.2.1.3), encoded by AAA028G02_CDS_2496 or AAA028G02_CDS_2497.
- L-histidinol-phosphate + 2-Oxoglutarate <-> imidazole acetol-phosphate + L-Glutamate in the cytosol_0. 5-Amino-2-oxopentanoate:2-oxoglutarate aminotransferase (EC 2.6.1.9), encoded by AAA028G02_CDS_2419 and unknown gene.
- ATP + PRPP -> PPi + Phosphoribosyl-ATP in the cytosol_0. 1-(5-Phospho-D-ribosyl)-ATP:pyrophosphate phosphoribosyl-transferase (EC 2.4.2.17), encoded by AAA028G02_CDS_2286.
- H2O + Phosphoribosyl-ATP -> Phosphoribosyl-AMP + PPi in the cytosol_0. Phosphoribosyl-ATP pyrophosphohydrolase (EC 3.6.1.31), encoded by AAA028G02_CDS_2285 and AAA028G02_CDS_2425.
- H2O + Phosphoribosyl-AMP <-> phosphoribosylformiminoaicar-phosphate in the cytosol_0. 1-(5-phospho-D-ribosyl)-AMP 1,6-hydrolase (EC 3.5.4.19), encoded by AAA028G02_CDS_2285 and AAA028G02_CDS_2425.
- phosphoribosylformiminoaicar-phosphate <-> phosphoribulosylformimino-AICAR-phosphate in the cytosol_0. N-(5'-Phospho-D-ribosylformimino)-5-amino-1- (EC 5.3.1.16), encoded by AAA028G02_CDS_2422 or AAA028G02_CDS_2423.
- phosphoribulosylformimino-AICAR-phosphate + L-Glutamine -> H+ + AICAR + L-Glutamate + D-erythro-imidazol-glycerol-phosphate in the cytosol_0. Imidazole-glycerol-3-phosphate synthase (EC 2.4.2.-, 4.1.3.-, 4.3.2.10), encoded by AAA028G02_CDS_2424 and AAA028G02_CDS_2421.
- D-erythro-imidazol-glycerol-phosphate -> imidazole acetol-phosphate + H2O in the cytosol_0. D-erythro-1-(Imidazol-4-yl)glycerol 3-phosphate hydro-lyase (EC 4.2.1.19), encoded by AAA028G02_CDS_2420.

Genes: AAA028G02_CDS_2577, AAA028G02_CDS_2496, AAA028G02_CDS_2497, AAA028G02_CDS_2285, AAA028G02_CDS_2425, AAA028G02_CDS_2422, AAA028G02_CDS_2423, AAA028G02_CDS_2419, AAA028G02_CDS_2418, AAA028G02_CDS_2420, AAA028G02_CDS_2286, AAA028G02_CDS_2424, AAA028G02_CDS_2421